Valine, leucine and isoleucine degradation - Lactobacillus amylovorus GRL 1112
KEGG pathway lam00280
Organism: Lactobacillus amylovorus GRL 1112 (Prokaryotes > Bacteria > Bacilli > Lactobacillus)
Genes are placed on KEGG's reference pathway by orthology. The organism may not use every step.
Class: Metabolism > Amino acid metabolism

Reactions
- L-Leucine <=> 4-Methyl-2-oxopentanoate. L-Leucine + 2-Oxoglutarate <=> 4-Methyl-2-oxopentanoate + L-Glutamate (R01090, EC 2.6.1.42). Catalysed by branched-chain amino acid aminotransferase: LA2_07530.
- Acetyl-CoA <=> Acetoacetyl-CoA. 2 Acetyl-CoA <=> CoA + Acetoacetyl-CoA (R00238, EC 2.3.1.9). Catalysed by acetyl-CoA C-acetyltransferase: LA2_03240.
- Acetyl-CoA + Acetoacetyl-CoA => (S)-3-Hydroxy-3-methylglutaryl-CoA. (S)-3-Hydroxy-3-methylglutaryl-CoA + CoA <=> Acetyl-CoA + H2O + Acetoacetyl-CoA (R01978, EC 2.3.3.10). Catalysed by hydroxymethylglutaryl-CoA synthase: LA2_03250.
- L-Valine <=> 3-Methyl-2-oxobutanoic acid. L-Valine + 2-Oxoglutarate <=> 3-Methyl-2-oxobutanoic acid + L-Glutamate (R01214, EC 2.6.1.42). Catalysed by branched-chain amino acid aminotransferase: LA2_07530.
- L-Isoleucine <=> (S)-3-Methyl-2-oxopentanoic acid. L-Isoleucine + 2-Oxoglutarate <=> (S)-3-Methyl-2-oxopentanoic acid + L-Glutamate (R02199, EC 2.6.1.42). Catalysed by branched-chain amino acid aminotransferase: LA2_07530.
